One subsystem of Clostridium_beijerinckii_ATCC_35702_SA-1_SEED_model (marcelo-nd/bacarena_DF), a genome-scale metabolic model of Clostridium beijerinckii ATCC 35702: 12 reactions and 18 genes.
The model file names no subsystems; reactions are grouped by the subsystem or pathway that their identifiers have in BiGG, VMH, KEGG or MetaCyc, so a group may be only a fragment of its pathway.

- (R)-3-Hydroxybutanoyl-CoA <-> H2O + Crotonyl-CoA in the cytosol_0. (3R)-3-Hydroxybutanoyl-CoA hydro-lyase (EC 4.2.1.55), encoded by fig|864803.3.peg.337 or fig|864803.3.peg.2123 or fig|864803.3.peg.4774.
- H2O + DMF <-> Formate + (CH3)2NH in the cytosol_0. N,N-Dimethylformamide amidohydrolase (EC 3.5.1.56), encoded by fig|864803.3.peg.2026.
- H2O + N-Formyl-L-methionylaminoacyl-tRNA <-> Formate + H+ + L-Methionylaminoacyl-tRNA in the cytosol_0. N-Formyl-L-methionylaminoacyl-tRNA amidohydrolase (EC 3.5.1.27), encoded by fig|864803.3.peg.4572.
- NAD + Glycerate <-> NADH + H+ + Tartronate semialdehyde in the cytosol_0. Glycerate NAD plus oxidoreductase (EC 1.1.1.60), encoded by fig|864803.3.peg.1365 or fig|864803.3.peg.1365.
- NADP + Glycerate <-> NADPH + H+ + Tartronate semialdehyde in the cytosol_0. Glycerate NADP plus oxidoreductase (EC 1.1.1.60), encoded by fig|864803.3.peg.1365 or fig|864803.3.peg.1365.
- Tartrate -> H2O + Oxaloacetate in the cytosol_0. R tartrate hydro lyase oxaloacetate forming (EC 4.2.1.32), encoded by fig|864803.3.peg.199 or fig|864803.3.peg.198.
- ATP + CoA + Oxalate <-> PPi + AMP + Oxalyl-CoA in the cytosol_0. Oxalate:CoA ligase (AMP-forming) (EC 6.2.1.8), encoded by fig|864803.3.peg.1320.
- NAD + Glycine + Tetrahydrofolate <-> NADH + CO2 + NH3 + 5-10-Methylenetetrahydrofolate in the cytosol_0. glycine synthase (EC 1.4.4.2, 1.8.1.4, 2.1.2.10), encoded by fig|864803.3.peg.1101.
- 4-Hydroxy-2-oxoglutarate <-> Pyruvate + Glyoxalate in the cytosol_0. 4 hydroxy 2 oxoglutarate glyoxylate lyase pyruvate forming (EC 4.1.3.16, 4.1.3.42), encoded by ((fig|864803.3.peg.1917 or fig|864803.3.peg.484 or fig|864803.3.peg.2298) and (fig|864803.3.peg.2298 or fig|864803.3.peg.484 or fig|864803.3.peg.1917)) or (fig|864803.3.peg.2298 or fig|864803.3.peg.1917 or fig|864803.3.peg.484).
- H2O + 2-Phosphoglycolate -> Phosphate + Glycolate in the cytosol_0. 2-Phosphoglycolate phosphohydrolase (EC 3.1.3.18), encoded by fig|864803.3.peg.2433 or fig|864803.3.peg.3933.
- NAD + 1,2-Ethanediol <-> NADH + H+ + Glycolaldehyde in the cytosol_0. 1 2 Ethanediol NAD plus oxidoreductase (EC 1.1.1.77), encoded by fig|864803.3.peg.477.
- H+ + Hydroxypyruvate <-> CO2 + Glycolaldehyde in the cytosol_0. hydroxypyruvate carboxy lyase glycolaldehyde forming (EC 4.1.1.40), encoded by fig|864803.3.peg.2866 or fig|864803.3.peg.2488.

Subsystem: Glyoxylate and dicarboxylate metabolism